Thiamine metabolism in Escherichia coli O111 H11 str CVM9534
Subsystem of AGORA2 Escherichia coli O111 H11 str CVM9534, a genome-scale metabolic model of Escherichia coli O111 H11 str CVM9534, version 2.01. It holds 14 reactions and 14 genes.

1. 4-amino-5-hydroxymethyl-2-methylpyrimidine synthetase (AHMMPS)
   5-amino-1-(5-phospho-D-ribosyl)imidazole + H2O -> 4-Amino-5-hydroxymethyl-2-methylpyrimidine + glycolaldehyde + 0.5 O2 + phosphate  (cytosol)
   Genes: BE43_RS22170

2. hydroxymethylpyrimidine kinase (ATP) (HMPK1), EC 2.7.1.49
   4-Amino-5-hydroxymethyl-2-methylpyrimidine + ATP -> 4-Amino-2-methyl-5-phosphomethylpyrimidine + ADP + H+  (cytosol)
   Genes: BE43_RS07845

3. phosphomethylpyrimidine kinase (PMPK), EC 2.7.4.7
   4-Amino-2-methyl-5-phosphomethylpyrimidine + ATP -> 2-Methyl-4-amino-5-hydroxymethylpyrimidine diphosphate + ADP  (cytosol)
   Genes: 1165946.3.1495_18.peg

4. thiamine-phosphate diphosphorylase (TMPPP), EC 2.5.1.3
   2-Methyl-4-amino-5-hydroxymethylpyrimidine diphosphate + 4-Methyl-5-(2-phosphoethyl)-thiazole + H+ -> Diphosphate + Thiamin monophosphate  (cytosol)
   Genes: BE43_RS22165

5. Thiamin Phosphatase (THMP), EC 3.1.3.1, 3.1.3.100, 3.1.3.2
   H2O + Thiamin monophosphate -> phosphate + Thiamin  (cytosol)

6. thiamine kinase (TMK), EC 2.7.1.89
   ATP + Thiamin -> ADP + H+ + Thiamin monophosphate  (cytosol)
   Genes: BE43_RS28345

7. thiamine-phosphate kinase (TMPK), EC 2.7.4.16
   ATP + Thiamin monophosphate -> ADP + Thiamine diphosphate  (cytosol)
   Genes: BE43_RS17990

8. Thiamine-phosphate diphosphorylase (TMPPP_1)
   2-Methyl-4-amino-5-hydroxymethylpyrimidine diphosphate + 4-Methyl-5-[2-(phosphonooxy)ethyl]-1,3-thiazole-2-carboxylate + 2 H+ <-> CO2 + Diphosphate + Thiamin monophosphate  (cytosol)
   Genes: 1165946.3.4113_5.peg

9. 4-amino-2-methyl-5-phosphomethylpyrimidine synthetase (AMPMS2)
   5-amino-1-(5-phospho-D-ribosyl)imidazole + H2O + NAD+ -> 4-Amino-2-methyl-5-phosphomethylpyrimidine + 2 Formate + 3 H+ + NADH  (cytosol)

10. 4-amino-2-methyl-5-phosphomethylpyrimidine synthetase (AMPMS3)
   5-amino-1-(5-phospho-D-ribosyl)imidazole + S-Adenosyl-L-methionine -> 4-Amino-2-methyl-5-phosphomethylpyrimidine + carbon monoxide + 5-Deoxyadenosine + Formate + 2 H+ + L-methionine  (cytosol)
   Genes: 1165946.3.4114_16.peg

11. hydroxyethylthiazole kinase (HETZK), EC 2.7.1.50
   4-Methyl-5-(2-hydroxyethyl)-thiazole + ATP -> 4-Methyl-5-(2-phosphoethyl)-thiazole + ADP + H+  (cytosol)
   Genes: BE43_RS07850

12. tRNA uracil 4-sulfurtransferase (THII)
   Adenylyl-[ThiS protein] + S-sulfanylcysteine-[IscS protein] + NADPH <-> AMP + HS-[IscS protein] + NADP+ + Thiocarboxy-[ThiS protein]  (cytosol)
   Genes: 1165946.3.3388_21.peg

13. Thiazole synthase (DXYTST)
   1-deoxy-D-xylulose 5-phosphate + Iminoglycine + Thiocarboxy-[ThiS protein] <-> 2-[(2R,5Z)-2-Carboxy-4-methylthiazol-5(2H)-ylidene]ethyl phosphate + 2 H2O + H+ + [ThiS protein]  (cytosol)
   Genes: 1165946.3.4110.peg

14. thiazole phosphate synthesis (THZPSN)
   ATP + L-cysteine + 1-deoxy-D-xylulose 5-phosphate + L-tyrosine -> 4-Hydroxy-benzyl alcohol + 4-Methyl-5-(2-phosphoethyl)-thiazole + L-alanine + AMP + CO2 + H2O + H+ + Diphosphate  (cytosol)
   Genes: unknown genes and BE43_RS22155 and BE43_RS22150 and BE43_RS22160